One subsystem of AGORA2 Pseudomonas aeruginosa DQ8, a genome-scale metabolic model of Pseudomonas aeruginosa DQ8, version 2.01: 9 reactions and 11 genes.
Reactions are grouped by the subsystem they have in other AGORA2 strains.

reaction | equation | compartment | EC | gene rule | PMID
Ferrochelatase, Cytosol | Fe2+ + Protoporphyrin => 2 proton + Protoheme | cytoplasm | - | B350_RS0124855 | -
Heme O synthase | Farnesyl diphosphate + Water + Protoheme => Heme O + Diphosphate | cytoplasm | 2.5.1.- | B350_RS0100965 or B350_RS0109035 | -
glutamate-1-semialdehyde aminotransferase | L-Glutamate 1-semialdehyde <=> 5-Amino-4-oxopentanoate | cytoplasm | 5.4.3.8 | B350_RS0129615 | -
Porphobilinogen Synthase | 2 5-Amino-4-oxopentanoate => 2 Water + proton + Porphobilinogen | cytoplasm | 4.2.1.24 | B350_RS0104680 | -
Hydroxymethylbilane Synthase | Water + 4 Porphobilinogen => Hydroxymethylbilane + 4 Ammonium | cytoplasm | 2.5.1.61, 4.3.1.8 | B350_RS0104590 | -
Uroporphyrinogen-Iii Synthase | Hydroxymethylbilane => Water + Uroporphyrinogen III | cytoplasm | 4.2.1.75 | B350_RS0104595 or WP_003103059.1 or B350_RS0132285 | -
Uroporphyrinogen Decarboxylase (Uroporphyrinogen Iii) | 4 proton + Uroporphyrinogen III => 4 Carbon dioxide + Coproporphyrinogen III | cytoplasm | 4.1.1.37 | B350_RS0104395 | -
Coproporphyrinogen Oxidase (O2 Required) | Coproporphyrinogen III + 2 proton + O2 => 2 Carbon dioxide + 2 Water + Protoporphyrinogen IX | cytoplasm | 1.3.3.3 | B350_RS0117570 | -
uroporphyrinogen decarboxylase (uroporphyrinogen I) | UroporphyrinogenI + 4 proton => 4 Carbon dioxide + Coproporphyrinogen I | cytoplasm | 4.1.1.37 | B350_RS0104395 | -

Genes: B350_RS0117570, B350_RS0124855, B350_RS0129615, B350_RS0100965, B350_RS0109035, B350_RS0104590, B350_RS0104680, B350_RS0104595, WP_003103059.1, B350_RS0132285, B350_RS0104395

Subsystem: Heme synthesis